blankName (saracardoso/Metabolic_Models): Beta oxidation of di-unsaturated fatty acids (n-6) (mitochondrial)
Organism: Homo sapiens
19 reactions and 16 genes.

- FAD + linoleoyl-CoA => FADH2 + trans,cis,cis-2,9,12-octadecatrienoyl-CoA in the mitochondria. MAR03275 (EC 1.3.8.7, 1.3.8.8, 1.3.8.9, 1.3.99.-), encoded by ACADVL or ACADL or ACADM or ACAD9. PMID 8973539, 10407780, 11356167.
- H2O + trans,cis,cis-2,9,12-octadecatrienoyl-CoA => (3S)-3-hydroxylinoleoyl-CoA in the mitochondria. MAR03277 (EC 4.2.1.17), encoded by HADHA and EHHADH and ECHS1. PMID 9920399, 10407780, 7923814, 9568246.
- (3S)-3-hydroxylinoleoyl-CoA + NAD+ => 3-oxolinoleoyl-CoA + H+ + NADH in the mitochondria. MAR03278 (EC 1.1.1.35, 1.1.1.211), encoded by HSD17B10 and HADHA and HADH. PMID 7846063.
- 3-oxolinoleoyl-CoA + CoA => acetyl-CoA + cis,cis-palmito-7,10-dienoyl-CoA in the mitochondria. MAR03279 (EC 2.3.1.16, 1.1.1.211), encoded by HADHA and HADHB and ACAA2. PMID 10407780, 9920399, 7923814, 9568246.
- cis,cis-palmito-7,10-dienoyl-CoA + FAD => FADH2 + trans,cis,cis-2,7,10-hexadecatrienoyl-CoA in the mitochondria. MAR03280 (EC 1.3.8.7, 1.3.8.8, 1.3.8.9, 1.3.99.-), encoded by ACADVL or ACADL or ACADM or ACAD9. PMID 8973539, 10407780, 11356167.
- H2O + trans,cis,cis-2,7,10-hexadecatrienoyl-CoA => (3S)-3-hydroxy-cis,cis-palmito-7,10-dienoyl-CoA in the mitochondria. MAR03281 (EC 4.2.1.17), encoded by HADHA and EHHADH and ECHS1. PMID 9920399, 9568246, 7923814, 10407780, 7775433, 10407780.
- (3S)-3-hydroxy-cis,cis-palmito-7,10-dienoyl-CoA + NAD+ => 3-oxo-cis,cis-7,10-hexadecadienoyl-CoA + H+ + NADH in the mitochondria. MAR03282 (EC 1.1.1.35, 1.1.1.211), encoded by HSD17B10 and HADHA and HADH. PMID 10407780, 7775433.
- 3-oxo-cis,cis-7,10-hexadecadienoyl-CoA + CoA => acetyl-CoA + cis,cis-myristo-5,8-dienoyl-CoA in the mitochondria. MAR03283 (EC 2.3.1.16, 1.1.1.211), encoded by HADHA and HADHB and ACAA2. PMID 10407780, 9568246, 7923814, 9920399, 7775433, 10407780.
- cis,cis-myristo-5,8-dienoyl-CoA + FAD => FADH2 + trans-2-cis,cis-5,8-tetradecatrienoyl-CoA in the mitochondria. MAR03284 (EC 1.3.8.7, 1.3.8.8, 1.3.8.9, 1.3.99.-), encoded by ACADVL or ACADL or ACADM or ACAD9. PMID 8973539, 10407780, 11356167. Closed in the default model.
- H2O + trans-2-cis,cis-5,8-tetradecatrienoyl-CoA => 3(S)-hydroxy-(5Z,8Z)-tetradecadienoyl-CoA in the mitochondria. MAR03285 (EC 4.2.1.17), encoded by HADHA and EHHADH and ECHS1.
- 3(S)-hydroxy-(5Z,8Z)-tetradecadienoyl-CoA + NAD+ => 3-oxo-cis,cis-5,8-tetradecadienoyl-CoA + H+ + NADH in the mitochondria. MAR03286 (EC 1.1.1.35, 1.1.1.211), encoded by HSD17B10 and HADHA and HADH.
- 3-oxo-cis,cis-5,8-tetradecadienoyl-CoA + CoA => acetyl-CoA + cis,cis-3,6-dodecadienoyl-CoA in the mitochondria. MAR03287 (EC 2.3.1.16, 1.1.1.211), encoded by HADHA and HADHB and ACAA2.
- cis,cis-3,6-dodecadienoyl-CoA => trans,cis-lauro-2,6-dienoyl-CoA in the mitochondria. MAR03288 (EC 5.3.3.8, 5.3.3.-), encoded by ECH1 or ECI1 or ECI2 or EHHADH. PMID 10407780.
- H2O + trans,cis-lauro-2,6-dienoyl-CoA => (3S)-3-hydroxydodec-cis-6-enoyl-CoA in the mitochondria. MAR03290 (EC 4.2.1.17), encoded by HADHA and EHHADH and ECHS1. PMID 9920399, 10407780, 7923814, 9568246.
- (3S)-3-hydroxydodec-cis-6-enoyl-CoA + NAD+ => 3-oxolaur-6-cis-enoyl-CoA + H+ + NADH in the mitochondria. MAR03292 (EC 1.1.1.35, 1.1.1.211), encoded by HSD17B10 and HADHA and HADH.
- 3-oxolaur-6-cis-enoyl-CoA + CoA => 4-cis-decenoyl-CoA + acetyl-CoA in the mitochondria. MAR03293 (EC 2.3.1.16, 1.1.1.211), encoded by HADHA and HADHB and ACAA2. PMID 7923814, 9920399, 10407780, 9568246.
- 4-cis-decenoyl-CoA + FAD => 2-trans-4-cis-decadienoyl-CoA + FADH2 in the mitochondria. MAR03294 (EC 1.3.8.7, 1.3.8.8, 1.3.8.9, 1.3.99.-), encoded by ACADVL or ACADL or ACADM or ACAD9. PMID 8973539, 10407780, 11356167. Closed in the default model.
- 2-trans-4-cis-decadienoyl-CoA + H+ + NADH => NAD+ + trans-3-decenoyl-CoA in the mitochondria. MAR03296 (EC 1.3.1.34), encoded by DECR1 or DECR2. PMID 7775433, 11356164. Closed in the default model.
- (2E)-decenoyl-CoA <=> trans-3-decenoyl-CoA in the mitochondria. MAR03298 (EC 5.3.3.8), encoded by ECI1 or ECI2. PMID 11356164, 7775433.